iMiceBrain_APOE_annotated_FINAL (BaloniLab/iMiceBrain): Keratan sulfate degradation
Organism: Mus musculus
21 reactions and 8 genes.

reaction | equation | compartment | EC | gene rule | PMID
SIAASE3ly: Sialidase, lysosomal | H2O + Keratan Sulfate Ii (Core 2-Linked) -> N-Acetylneuraminate + Keratan Sulfate Ii (Core 2-Linked), Degradation Product 1 | lysosome | - | Ctsa and Glb1 and Galns and Neu1 | -
S6TASE22ly: Galactose-6-sulfate sulfatase, lysosomal | H2O + Keratan Sulfate Ii (Core 2-Linked), Degradation Product 1 <-> H+ + Sulfate + Keratan Sulfate Ii (Core 2-Linked), Degradation Product 2 | lysosome | - | Ctsa and Glb1 and Galns and Neu1 | -
GALASE16ly: Beta-galactosidase, lysosomal | 2 H2O + Keratan Sulfate Ii (Core 2-Linked), Degradation Product 2 -> 2 D-Galactose + Keratan Sulfate Ii (Core 2-Linked), Degradation Product 3 | lysosome | - | (Ctsa and Glb1 and Galns and Neu1) or (Ctsa and Glb1) | -
S6TASE23ly: N-acetylglucosamine-6-sulfatase, lysosomal | H2O + Keratan Sulfate Ii (Core 2-Linked), Degradation Product 3 <-> H+ + Sulfate + Keratan Sulfate Ii (Core 2-Linked), Degradation Product 4 | lysosome | - | Gns | -
NACHEX23ly: Beta-N-acetylhexosaminidase, lysosomal | H2O + Keratan Sulfate Ii (Core 2-Linked), Degradation Product 4 -> N-Acetyl-D-Glucosamine + Keratan Sulfate Ii (Core 2-Linked), Degradation Product 5 | lysosome | - | (Hexa and Hexb) or Hexa or Hexb | -
GALASE17ly: Beta-galactosidase, lysosomal | H2O + Keratan Sulfate Ii (Core 2-Linked), Degradation Product 5 -> D-Galactose + Keratan Sulfate Ii (Core 2-Linked), Degradation Product 6 | lysosome | - | (Ctsa and Glb1 and Galns and Neu1) or (Ctsa and Glb1) | -
S6TASE24ly: N-acetylglucosamine-6-sulfatase, lysosomal | H2O + Keratan Sulfate Ii (Core 2-Linked), Degradation Product 6 <-> H+ + Sulfate + Keratan Sulfate Ii (Core 2-Linked), Degradation Product 7 | lysosome | - | Gns | -
NACHEX24ly: Beta-N-acetylhexosaminidase, lysosomal | H2O + Keratan Sulfate Ii (Core 2-Linked), Degradation Product 7 -> N-Acetyl-D-Glucosamine + Keratan Sulfate Ii (Core 2-Linked), Degradation Product 8 | lysosome | - | Hexa or Hexb or (Hexa and Hexb) | -
GALASE18ly: Beta-galactosidase, lysosomal | H2O + Keratan Sulfate Ii (Core 2-Linked), Degradation Product 8 -> D-Galactose + Keratan Sulfate Ii (Core 2-Linked), Degradation Product 9 | lysosome | - | (Ctsa and Glb1 and Galns and Neu1) or (Ctsa and Glb1) | -
NACHEX25ly: Beta-N-acetylhexosaminidase, lysosomal | H2O + Keratan Sulfate Ii (Core 2-Linked), Degradation Product 9 -> N-Acetyl-D-Glucosamine + F1Alpha | lysosome | - | (Hexa and Hexb) or Hexa or Hexb | -
GALASE19ly: Beta-galactosidase, lysosomal | H2O + F1Alpha -> D-Galactose + Core 6 | lysosome | - | (Ctsa and Glb1 and Galns and Neu1) or (Ctsa and Glb1) | -
NAGLCAly: N-acetylglucosaminidase, lysosomal | H2O + Core 6 -> N-Acetyl-D-Glucosamine + Tn Antigen | lysosome | - | - | -
NAGA2ly: N-acetylgalactosaminidase, alpha- | H+ + Tn Antigen + Uridine Diphosphate -> Uridine-5'-Diphosphate-N-Acetyl-D-Galactosamine + Protein-Linked Serine Or Threonine Residue (O-Glycosylation Site) | lysosome | - | Naga | -
S6TASE26ly: N-acetylglucosamine-6-sulfatase, lysosomal | H2O + Keratan Sulfate Ii (Core 4-Linked), Degradation Product 3 <-> H+ + Sulfate + Keratan Sulfate Ii (Core 4-Linked), Degradation Product 4 | lysosome | - | Gns | -
NACHEX26ly: Beta-N-acetylhexosaminidase, lysosomal | 2 H2O + Keratan Sulfate Ii (Core 4-Linked), Degradation Product 4 -> 2 N-Acetyl-D-Glucosamine + Keratan Sulfate Ii (Core 2-Linked), Degradation Product 5 | lysosome | - | (Hexa and Hexb) or Hexa or Hexb | -
S6TASE25ly: Galactose-6-sulfate sulfatase, lysosomal | H2O + Keratan Sulfate Ii (Core 4-Linked), Degradation Product 1 <-> Keratan Sulfate Ii (Core 4-Linked), Degradation Product 2 + H+ + Sulfate | lysosome | - | Ctsa and Glb1 and Galns and Neu1 | -
GALASE20ly: Beta-galactosidase, lysosomal | 2 H2O + Keratan Sulfate Ii (Core 4-Linked), Degradation Product 2 -> 2 D-Galactose + Keratan Sulfate Ii (Core 4-Linked), Degradation Product 3 | lysosome | - | (Ctsa and Glb1 and Galns and Neu1) or (Ctsa and Glb1) | -
NACHEXA22ly: Beta-N-acetylhexosaminidase A, lysosomal | 3 H2O + Keratan Sulfate Ii (Core 4-Linked), Degradation Product 3 -> 2 N-Acetyl-D-Glucosamine + H+ + Sulfate + Keratan Sulfate Ii (Core 2-Linked), Degradation Product 5 | lysosome | - | Hexa or (Hexa and Hexb) | -
NACHEXA21ly: Beta-N-acetylhexosaminidase A, lysosomal | 2 H2O + Keratan Sulfate Ii (Core 2-Linked), Degradation Product 6 -> N-Acetyl-D-Glucosamine + H+ + Sulfate + Keratan Sulfate Ii (Core 2-Linked), Degradation Product 8 | lysosome | - | Hexa or (Hexa and Hexb) | -
NACHEXA20ly: Beta-N-acetylhexosaminidase A, lysosomal | 2 H2O + Keratan Sulfate Ii (Core 2-Linked), Degradation Product 3 -> N-Acetyl-D-Glucosamine + H+ + Sulfate + Keratan Sulfate Ii (Core 2-Linked), Degradation Product 5 | lysosome | - | Hexa or (Hexa and Hexb) | -
SIAASE4ly: Sialidase, lysosomal | H2O + Keratan Sulfate Ii (Core 4-Linked) -> N-Acetylneuraminate + Keratan Sulfate Ii (Core 4-Linked), Degradation Product 1 | lysosome | - | Ctsa and Glb1 and Galns and Neu1 | -

Genes: Ctsa, Glb1, Galns, Neu1, Hexa, Hexb, Gns, Naga